One subsystem of Path2Models BMID000000141009, a genome-scale metabolic model of Thermovirga lienii (strain ATCC BAA-1197 / DSM 17291 / Cas60314): 18 reactions and 27 genes.
The model assigns no subsystems; reactions are grouped by the KEGG pathway of their KEGG reaction, so a group may be only a fragment of its pathway. Arrows are two-way because the pipeline did not curate directions.

- H2O + cis-aconitate(3-) <=> isocitrate(3-) in the intracellular. isocitrate hydro-lyase (cis-aconitate-forming) (EC 4.2.1.3), encoded by Tlie_1677.
- H2O + cis-aconitate(3-) <=> citrate in the intracellular. citrate hydro-lyase (cis-aconitate-forming) (EC 4.2.1.3, 4.2.1.4), encoded by Tlie_1677 or MetaCyc_GH7T_1736_MONOMER.
- H2O + acetyl-CoA(4-) + oxaloacetate <=> H(+) + CoA + citrate in the intracellular. acetyl-CoA:oxaloacetate C-acetyltransferase (thioester-hydrolysing) (EC 2.3.3.1, 2.3.3.3, 4.1.3.7), encoded by Tlie_0249 or Tlie_1567 or Tlie_1568 or Tlie_1569 or Tlie_1679 or Tlie_1680 or Tlie_1681 or MetaCyc_GH7T_249_MONOMER.
- H(+) + L-glutamine zwitterion + ADP + phosphate <=> NH4(+) + ATP + L-glutamate in the intracellular. L-Glutamate:ammonia ligase (ADP-forming) (EC 6.3.1.2), encoded by Tlie_1318 or Tlie_0295 or MetaCyc_GH7T_295_MONOMER or MetaCyc_GH7T_1371_MONOMER.
- 2-oxoglutarate + glycine <=> glyoxylate + L-glutamate in the intracellular. Glycine:2-oxoglutarate aminotransferase (EC 2.6.1.4, 2.6.1.44), encoded by Tlie_0500.
- L-serine + glyoxylate <=> glycine + 3-hydroxypyruvate in the intracellular. L-Serine:glyoxylate aminotransferase (EC 2.6.1.45), encoded by Tlie_0500 or Tlie_1480 or Tlie_1733.
- (6R)-5,10-methylenetetrahydrofolate + H2O + glycine <=> L-serine + (6S)-5,6,7,8-tetrahydrofolate in the intracellular. 5,10-Methylenetetrahydrofolate:glycine hydroxymethyltransferase (EC 2.1.2.1), encoded by Tlie_1480 or Tlie_1733 or MetaCyc_GH7T_426_MONOMER or MetaCyc_GH7T_1537_MONOMER or MetaCyc_GH7T_1792_MONOMER.
- H2O + 10-formyltetrahydrofolate(2-) <=> H(+) + formate + (6S)-5,6,7,8-tetrahydrofolate in the intracellular. 10-Formyltetrahydrofolate amidohydrolase (EC 3.5.1.10), no gene assigned.
- formate + NAD(+) <=> NADH(2-) + CO(2) in the intracellular. Formate:NAD+ oxidoreductase (EC 1.2.1.2), encoded by Tlie_1249 or Tlie_1464 or Tlie_1617.
- glycine + (6S)-5,6,7,8-tetrahydrofolate + NAD(+) <=> NADH(2-) + CO(2) + NH4(+) + (6R)-5,10-methylenetetrahydrofolate in the intracellular. glycine synthase (EC 1.4.4.2, 1.8.1.4, 2.1.2.10), no gene assigned.
- H(+) + NADH(2-) + glyoxylate <=> glycolate + NAD(+) in the intracellular. Glycolate:NAD+ oxidoreductase (EC 1.1.1.26, 1.1.1.29, 1.1.1.79), encoded by Tlie_1590.
- hydrogen peroxide + glyoxylate <=> glycolate + dioxygen in the intracellular. Glycolate:oxygen 2-oxidoreductase (EC 1.1.3.-, 1.1.3.15), encoded by Tlie_1590.
- H(+) + NADPH + glyoxylate <=> glycolate + NADP(+) in the intracellular. glycolate:NADP+ oxidoreductase (EC 1.1.1.26, 1.1.1.79), encoded by Tlie_1590.
- AH2 + glyoxylate <=> glycolate + an oxidized electron acceptor in the intracellular. glycolate:acceptor 2-oxidoreductase (EC 1.1.99.14), encoded by Tlie_1590.
- H(+) + NADH(2-) + oxaloacetate <=> NAD(+) + (S)-malate in the intracellular. (S)-malate:NAD+ oxidoreductase (EC 1.1.1.299, 1.1.1.37, 1.1.1.38), no gene assigned.
- succinyl-CoA(5-) <=> (R)-methylmalonyl-CoA(5-) in the intracellular. (R)-Methylmalonyl-CoA CoA-carbonylmutase (EC 5.4.99.2), encoded by Tlie_0401 or Tlie_0402.
- (R)-methylmalonyl-CoA(5-) <=> (S)-methylmalonyl-CoA(5-) in the intracellular. Methylmalonyl-CoA epimerase (EC 5.1.99.1), encoded by Tlie_0403.
- (2S)-ethylmalonyl-CoA <=> (S)-ethylmalonyl-CoA in the intracellular. (2S)-ethylmalonyl-CoA epimerase (EC 5.1.99.1), encoded by Tlie_0403.

Genes: Tlie_1677, MetaCyc_GH7T_1736_MONOMER, Tlie_0249, Tlie_1567, Tlie_1568, Tlie_1569, Tlie_1679, Tlie_1680, Tlie_1681, MetaCyc_GH7T_249_MONOMER, Tlie_1318, Tlie_0295, MetaCyc_GH7T_295_MONOMER, MetaCyc_GH7T_1371_MONOMER, Tlie_0500, Tlie_1480, Tlie_1733, MetaCyc_GH7T_426_MONOMER, MetaCyc_GH7T_1537_MONOMER, MetaCyc_GH7T_1792_MONOMER, Tlie_0401, Tlie_0402, Tlie_0403, Tlie_1590, Tlie_1249, Tlie_1464, Tlie_1617

Subsystem: Glyoxylate and dicarboxylate metabolism